Sulfur metabolism in Gluconobacter oxydans H24
Subsystem of KBase model GCF_000311765.1, a genome-scale metabolic model of Gluconobacter oxydans H24. It holds 4 reactions and 5 genes.
The model file names no subsystems; reactions are grouped by the subsystem or pathway that their identifiers have in BiGG, VMH, KEGG or MetaCyc, so a group may be only a fragment of its pathway.

1. AMP,sulfite:thioredoxin-disulfide oxidoreductase(adenosine-5'-phosphosulfate-forming) (rxn05256_c0), EC 1.8.4.10
   APS + trdrd → AMP + H+ + Sulfite + trdox  (cytosol)
   Genes: B932_RS05805

2. hydrogen-sulfide:NADP+ oxidoreductase (rxn00623_c0), EC 1.8.1.2, 1.8.2.2
   3 H2O + 3 NADP + H2S ⇌ 3 NADPH + 3 H+ + Sulfite  (cytosol)
   Genes: B932_RS04395

3. adenosine 3',5'-bisphosphate,sulfite:oxidized-thioredoxin oxidoreductase (3'-phosphoadenosine-5'-phosphosulfate -forming) (rxn05239_c0), EC 1.8.4.8
   3-phosphoadenylylsulfate + trdrd → Adenosine 3-5-bisphosphate + H+ + Sulfite + trdox  (cytosol)
   Genes: B932_RS05805

4. FMNH2-dependent monooxygenase (methanesulfonate) (rxn08468_c0), EC 1.14.14.34
   O2 + FMNH2 + methanesulfonate → H2O + FMN + Formaldehyde + H+ + Sulfite  (cytosol)
   Genes: B932_RS13865 and B932_RS14800 and B932_RS13915